A KEGG organism pathway
Organism: Helicobacter pylori F57 (Prokaryotes > Bacteria > Campylobacterota > Helicobacter)
The steps and any description are KEGG's general ones. This genome's genes are matched to them by orthology.

Reaction sequence 1
(1) UDP-N-acetyl-alpha-D-glucosamine => UDP-2-acetamido-2,6-dideoxy-beta-L-arabino-hexos-4-ulose. UDP-N-acetyl-alpha-D-glucosamine <=> UDP-2-acetamido-2,6-dideoxy-beta-L-arabino-hexos-4-ulose + H2O (R09697, EC 4.2.1.115). Catalysed by UDP-N-acetylglucosamine 4,6-dehydratase: flmA (HPF57_0862).
(2) UDP-2-acetamido-2,6-dideoxy-beta-L-arabino-hexos-4-ulose => UDP-4-amino-4,6-dideoxy-N-acetyl-beta-L-altrosamine. UDP-4-amino-4,6-dideoxy-N-acetyl-beta-L-altrosamine + 2-Oxoglutarate <=> UDP-2-acetamido-2,6-dideoxy-beta-L-arabino-hexos-4-ulose + L-Glutamate (R09825, EC 2.6.1.92). Catalysed by UDP-4-amino-4,6-dideoxy-L-N-acetyl-beta-L-altrosamine transaminase: HPF57_1051.
(3) UDP-4-amino-4,6-dideoxy-N-acetyl-beta-L-altrosamine => UDP-2,4-bis(acetamido)-2,4,6-trideoxy-beta-L-altropyranose. UDP-4-amino-4,6-dideoxy-N-acetyl-beta-L-altrosamine + Acetyl-CoA <=> UDP-2,4-bis(acetamido)-2,4,6-trideoxy-beta-L-altropyranose + CoA (R09842, EC 2.3.1.202). Catalysed by UDP-4-amino-4,6-dideoxy-N-acetyl-beta-L-altrosamine N-acetyltransferase: flaG-1 (HPF57_0380).
(4) UDP-2,4-bis(acetamido)-2,4,6-trideoxy-beta-L-altropyranose => 2,4-Bis(acetamido)-2,4,6-trideoxy-beta-L-altropyranose. UDP-2,4-bis(acetamido)-2,4,6-trideoxy-beta-L-altropyranose + H2O <=> 2,4-Bis(acetamido)-2,4,6-trideoxy-beta-L-altropyranose + UDP (R09834, EC 3.6.1.57). Catalysed by UDP-2,4-diacetamido-2,4,6-trideoxy-beta-L-altropyranose hydrolase: neuA-2 (HPF57_0379).
(5) 2,4-Bis(acetamido)-2,4,6-trideoxy-beta-L-altropyranose => Pseudaminic acid. 2,4-Bis(acetamido)-2,4,6-trideoxy-beta-L-altropyranose + Phosphoenolpyruvate + H2O <=> Pseudaminic acid + Orthophosphate (R09841, EC 2.5.1.97). Catalysed by pseudaminic acid synthase: neuB (HPF57_0197).
(6) Pseudaminic acid => CMP-pseudaminic acid. Pseudaminic acid + CTP <=> CMP-pseudaminic acid + Diphosphate (R09843, EC 2.7.7.81). Catalysed by pseudaminic acid cytidylyltransferase: neuA (HPF57_0378).

Reaction sequence 2
(1) Sedoheptulose 7-phosphate <=> D-glycero-beta-D-manno-Heptose 7-phosphate (R05645, EC 5.3.1.28). Catalysed by D-sedoheptulose 7-phosphate isomerase: gmhA (HPF57_0875).
(2) D-glycero-beta-D-manno-Heptose 7-phosphate => D-glycero-beta-D-manno-Heptose 1,7-bisphosphate. ATP + D-glycero-beta-D-manno-Heptose 7-phosphate <=> ADP + D-glycero-beta-D-manno-Heptose 1,7-bisphosphate (R05646, EC 2.7.1.167). Catalysed by D-beta-D-heptose 7-phosphate kinase / D-beta-D-heptose 1-phosphate adenosyltransferase: waaE (HPF57_0876).
(3) D-glycero-beta-D-manno-Heptose 1,7-bisphosphate => D-glycero-beta-D-manno-Heptose 1-phosphate. D-glycero-beta-D-manno-Heptose 1,7-bisphosphate + H2O <=> D-glycero-beta-D-manno-Heptose 1-phosphate + Orthophosphate (R05647, EC 3.1.3.82). Catalysed by D-glycero-D-manno-heptose 1,7-bisphosphate phosphatase: HPF57_0878.
(4) D-glycero-beta-D-manno-Heptose 1-phosphate => ADP-D-glycero-beta-D-manno-heptose. ATP + D-glycero-beta-D-manno-Heptose 1-phosphate <=> Diphosphate + ADP-D-glycero-beta-D-manno-heptose (R05644, EC 2.7.7.70). Catalysed by D-beta-D-heptose 7-phosphate kinase / D-beta-D-heptose 1-phosphate adenosyltransferase: waaE.
(5) ADP-D-glycero-beta-D-manno-heptose <=> ADP-L-glycero-beta-D-manno-heptose (R05176, EC 5.1.3.20). Catalysed by ADP-L-glycero-D-manno-heptose 6-epimerase: gmhD (HPF57_0877).

Reaction sequence 3
(1) D-Ribulose 5-phosphate <=> D-Arabinose 5-phosphate. D-Arabinose 5-phosphate <=> D-Ribulose 5-phosphate (R01530, EC 5.3.1.13). Catalysed by arabinose-5-phosphate isomerase: HPF57_1341.
(2) D-Arabinose 5-phosphate => 3-Deoxy-D-manno-octulosonate 8-phosphate. 3-Deoxy-D-manno-octulosonate 8-phosphate + Orthophosphate <=> Phosphoenolpyruvate + D-Arabinose 5-phosphate + H2O (R03254, EC 2.5.1.55). Catalysed by 2-dehydro-3-deoxyphosphooctonate aldolase (KDO 8-P synthase): kdsA (HPF57_0003).
(3) 3-Deoxy-D-manno-octulosonate 8-phosphate => 3-Deoxy-D-manno-octulosonate. 3-Deoxy-D-manno-octulosonate 8-phosphate + H2O <=> 3-Deoxy-D-manno-octulosonate + Orthophosphate (R03350, EC 3.1.3.45). Catalysed by 3-deoxy-D-manno-octulosonate 8-phosphate phosphatase (KDO 8-P phosphatase): HPF57_1505.
(4) 3-Deoxy-D-manno-octulosonate => CMP-3-deoxy-D-manno-octulosonate. CTP + 3-Deoxy-D-manno-octulosonate <=> Diphosphate + CMP-3-deoxy-D-manno-octulosonate (R03351, EC 2.7.7.38). Catalysed by 3-deoxy-manno-octulosonate cytidylyltransferase (CMP-KDO synthetase): kdsB (HPF57_0249).

Reaction sequence 4
(1) GDP-mannose => GDP-4-dehydro-6-deoxy-D-mannose. GDP-mannose <=> GDP-4-dehydro-6-deoxy-D-mannose + H2O (R00888, EC 4.2.1.47). Catalysed by GDPmannose 4,6-dehydratase: gmd (HPF57_1302).
(2) GDP-4-dehydro-6-deoxy-D-mannose => GDP-L-fucose. GDP-L-fucose + NADP+ <=> GDP-4-dehydro-6-deoxy-D-mannose + NADPH + H+ (R05692, EC 1.1.1.271). Catalysed by GDP-L-fucose synthase: nolK (HPF57_1301).

Reaction sequence 5 (genes listed for only part of it)
(1) Sedoheptulose 7-phosphate <=> D-glycero-alpha-D-manno-Heptose 7-phosphate (R09769, EC 5.3.1.28). Catalysed by D-sedoheptulose 7-phosphate isomerase: gmhA.
(2) D-glycero-alpha-D-manno-Heptose 7-phosphate => D-glycero-alpha-D-manno-Heptose 1,7-bisphosphate. Reaction R09770. No gene is listed for this step.
(3) D-glycero-alpha-D-manno-Heptose 1,7-bisphosphate => D-glycero-alpha-D-manno-Heptose 1-phosphate. D-glycero-alpha-D-manno-Heptose 1,7-bisphosphate + H2O <=> D-glycero-alpha-D-manno-Heptose 1-phosphate + Orthophosphate (R09771, EC 3.1.3.83). Catalysed by D-glycero-D-manno-heptose 1,7-bisphosphate phosphatase: HPF57_0878.
(4) D-glycero-alpha-D-manno-Heptose 1-phosphate => GDP-D-glycero-alpha-D-manno-heptose. Reaction R09772. No gene is listed for this step.

Further reactions
* UDP-N-acetyl-2-amino-2-deoxy-D-glucuronate => UDP-2-acetamido-2-deoxy-alpha-D-ribo-hex-3-uluronate. UDP-N-acetyl-2-amino-2-deoxy-D-glucuronate + NAD+ <=> UDP-2-acetamido-2-deoxy-alpha-D-ribo-hex-3-uluronate + NADH + H+ (R10140, EC 1.1.1.335). Catalysed by UDP-N-acetyl-2-amino-2-deoxyglucuronate dehydrogenase: wbpB (HPF57_0700).
* D-Mannose 1-phosphate <=> GDP-mannose. GTP + D-Mannose 1-phosphate <=> Diphosphate + GDP-mannose (R00885, EC 2.7.7.13). Catalysed by mannose-1-phosphate guanylyltransferase: algA (HPF57_1303).
* D-Glucose 1-phosphate <=> UDP-glucose. UTP + D-Glucose 1-phosphate <=> Diphosphate + UDP-glucose (R00289, EC 2.7.7.9). Catalysed by UTP--glucose-1-phosphate uridylyltransferase: galU (HPF57_0669).
* N-Acetyl-alpha-D-glucosamine 1-phosphate => UDP-N-acetyl-alpha-D-glucosamine. UTP + N-Acetyl-alpha-D-glucosamine 1-phosphate <=> Diphosphate + UDP-N-acetyl-alpha-D-glucosamine (R00416, EC 2.7.7.23). Catalysed by bifunctional UDP-N-acetylglucosamine pyrophosphorylase / glucosamine-1-phosphate N-acetyltransferase: glmU (HPF57_0706).

Name of this pathway: O-Antigen nucleotide sugar biosynthesis - Helicobacter pylori F57
KEGG pathway hex00541
Class: Metabolism > Glycan biosynthesis and metabolism

Modules complete in this genome
* CMP-KDO biosynthesis, ribulose-5P => CMP-KDO (M00063)
* ADP-LDmanHep biosynthesis, sedoheptulose-7P => ADP-LDmanHep (M00064)
* GDP-L-Fuc biosynthesis, GDP-Man => GDP-L-Fuc (M01016)
* CMP-Pse5Ac7Ac biosynthesis, UDP-GlcNAc => CMP-Pse5Ac7Ac (M01007)
